Butanoate metabolism - Streptococcus pneumoniae INV104 (serotype 1)
KEGG pathway sni00650
Organism: Streptococcus pneumoniae INV104 (serotype 1) (Prokaryotes > Bacteria > Bacilli > Streptococcus)
Projected from a reference pathway through KEGG orthologs, so not all of it need apply to this organism.
Class: Metabolism > Carbohydrate metabolism

[Reactions]
Acetoacetyl-CoA + Acetyl-CoA => (S)-3-Hydroxy-3-methylglutaryl-CoA. (S)-3-Hydroxy-3-methylglutaryl-CoA + CoA <=> Acetyl-CoA + H2O + Acetoacetyl-CoA (R01978, EC 2.3.3.10). Catalysed by hydroxymethylglutaryl-CoA synthase: mvaS (INV104_14720).
Propan-2-ol <=> Acetone. Propan-2-ol + NAD+ <=> Acetone + NADH + H+ (R10703, EC 1.1.1.-). Catalysed by alcohol dehydrogenase: INV104_17710.
Pyruvate => Acetyl-CoA. Acetyl-CoA + Formate <=> CoA + Pyruvate (R00212, EC 2.3.1.54). Catalysed by formate C-acetyltransferase: pfl (INV104_03960).
Pyruvate => (S)-2-Acetolactate. (S)-2-Acetolactate + CO2 <=> 2 Pyruvate (R00226, EC 2.2.1.6). Catalysed by acetolactate synthase I/II/III large subunit: alsS (INV104_03830); acetolactate synthase I/III small subunit: ilvH (INV104_03840).
(S)-2-Acetolactate => (R)-Acetoin. (S)-2-Acetolactate <=> (R)-Acetoin + CO2 (R02948, EC 4.1.1.5). Catalysed by acetolactate decarboxylase: aldB (INV104_11860).
Butanal => Butanoyl-CoA. Butanal + CoA + NAD+ <=> Butanoyl-CoA + NADH + H+ (R01172, EC 1.2.1.10). Catalysed by acetaldehyde dehydrogenase / alcohol dehydrogenase: adhE (INV104_17440).
